Pathway: Biosynthesis of secondary metabolites - Candidatus Enterovibrio altilux (part 1 of 2)
KEGG pathway elux01110
Organism: Candidatus Enterovibrio altilux (Prokaryotes > Bacteria > other Gammaproteobacteria > Enterovibrio)
Genes are placed on KEGG's reference pathway by orthology. The organism may not use every step.
Class: Pathway map

Heme biosynthesis, plants and bacteria, glutamate => heme (module M00121, complete in this genome)
Step 1: L-Glutamate <=> L-Glutamyl-tRNA(Glu). tRNA(Glu) + L-Glutamate + ATP <=> L-Glutamyl-tRNA(Glu) + Diphosphate + AMP (R05578, EC 6.1.1.17). Catalysed by glutamyl-tRNA synthetase: BTN50_0027.
Step 2: L-Glutamyl-tRNA(Glu) <=> (S)-4-Amino-5-oxopentanoate. L-Glutamyl-tRNA(Glu) + NADPH + H+ <=> (S)-4-Amino-5-oxopentanoate + tRNA(Glu) + NADP+ (R04109, EC 1.2.1.70). Catalysed by glutamyl-tRNA reductase: BTN50_0198.
Step 3: (S)-4-Amino-5-oxopentanoate <=> 5-Aminolevulinate. 5-Aminolevulinate <=> (S)-4-Amino-5-oxopentanoate (R02272, EC 5.4.3.8). Catalysed by glutamate-1-semialdehyde 2,1-aminomutase: BTN50_1522.
Step 4: 5-Aminolevulinate <=> Porphobilinogen. 2 5-Aminolevulinate <=> Porphobilinogen + 2 H2O (R00036, EC 4.2.1.24). Catalysed by porphobilinogen synthase: BTN50_1291.
Step 5: Porphobilinogen <=> Hydroxymethylbilane. 4 Porphobilinogen + H2O <=> Hydroxymethylbilane + 4 Ammonia (R00084, EC 2.5.1.61). Catalysed by hydroxymethylbilane synthase: BTN50_0733.
Step 6: Hydroxymethylbilane <=> Uroporphyrinogen III. Hydroxymethylbilane <=> Uroporphyrinogen III + H2O (R03165, EC 4.2.1.75). Catalysed by uroporphyrinogen-III synthase: BTN50_0734.
Step 7: Uroporphyrinogen III <=> Coproporphyrinogen III. Uroporphyrinogen III <=> Coproporphyrinogen III + 4 CO2 (R03197, EC 4.1.1.37). Catalysed by uroporphyrinogen decarboxylase: BTN50_0850.
Step 8: Coproporphyrinogen III <=> Protoporphyrinogen IX. Coproporphyrinogen III + Oxygen <=> Protoporphyrinogen IX + 2 CO2 + 2 H2O (R03220, EC 1.3.3.3). Catalysed by coproporphyrinogen III oxidase: BTN50_0797.
Step 9: Protoporphyrinogen IX <=> Protoporphyrin. Protoporphyrinogen IX + 3 Quinone <=> Protoporphyrin + 3 Hydroquinone (R09489, EC 1.3.5.3). Catalysed by menaquinone-dependent protoporphyrinogen oxidase: BTN50_0884.
Step 10: Protoporphyrin <=> Heme. Protoporphyrin + Fe2+ <=> Heme + 2 H+ (R00310, EC 4.98.1.1). Catalysed by protoporphyrin/coproporphyrin ferrochelatase: BTN50_0482.

Ubiquinone biosynthesis, prokaryotes, chorismate (+ polyprenyl-PP) => ubiquinol (module M00117, complete in this genome)
Step 1: Chorismate <=> 4-Hydroxybenzoate. 4-Hydroxybenzoate + Pyruvate <=> Chorismate (R01302, EC 4.1.3.40). Catalysed by chorismate lyase: BTN50_1899.
Step 2: 4-Hydroxybenzoate + all-trans-Polyprenyl diphosphate <=> 4-Hydroxy-3-polyprenylbenzoate. all-trans-Polyprenyl diphosphate + 4-Hydroxybenzoate <=> 4-Hydroxy-3-polyprenylbenzoate + Diphosphate (R05000, EC 2.5.1.39). Catalysed by 4-hydroxybenzoate polyprenyltransferase: BTN50_0936.
Step 3: 4-Hydroxy-3-polyprenylbenzoate <=> 2-Polyprenylphenol. 2-Polyprenylphenol + CO2 <=> 4-Hydroxy-3-polyprenylbenzoate (R04985, EC 4.1.1.98). Catalysed by 4-hydroxy-3-polyprenylbenzoate decarboxylase: BTN50_1132; flavin prenyltransferase: BTN50_0913.
Step 4: 2-Polyprenylphenol <=> 2-Polyprenyl-6-hydroxyphenol. 2-Polyprenylphenol + NADPH + H+ + Oxygen <=> 2-Polyprenyl-6-hydroxyphenol + NADP+ + H2O (R08768, EC 1.14.13.240). Catalysed by 2-polyprenylphenol 6-hydroxylase: BTN50_0260.
Step 5: 2-Polyprenyl-6-hydroxyphenol <=> 2-Polyprenyl-6-methoxyphenol. 2-Polyprenyl-6-hydroxyphenol + S-Adenosyl-L-methionine <=> 2-Polyprenyl-6-methoxyphenol + S-Adenosyl-L-homocysteine (R08769, EC 2.1.1.222). Catalysed by 2-polyprenyl-6-hydroxyphenyl methylase / 3-demethylubiquinone-9 3-methyltransferase: BTN50_1922.
Step 6: 2-Polyprenyl-6-methoxyphenol <=> 2-Methoxy-6-all-trans-polyprenyl-1,4-benzoquinol. 2-Polyprenyl-6-methoxyphenol + Oxygen <=> 2-Methoxy-6-all-trans-polyprenyl-1,4-benzoquinol + H2O (R12658, EC 1.14.13.-). Catalysed by 2-octaprenyl-6-methoxyphenol hydroxylase: BTN50_0259.
Step 7: 2-Methoxy-6-all-trans-polyprenyl-1,4-benzoquinol <=> 5-Methoxy-2-methyl-3-(all-trans-polyprenyl)benzene-1,4-diol. S-Adenosyl-L-methionine + 2-Methoxy-6-all-trans-polyprenyl-1,4-benzoquinol <=> S-Adenosyl-L-homocysteine + 5-Methoxy-2-methyl-3-(all-trans-polyprenyl)benzene-1,4-diol (R09737, EC 2.1.1.201). Catalysed by demethylmenaquinone methyltransferase / 2-methoxy-6-polyprenyl-1,4-benzoquinol methylase: BTN50_0777.
Step 8: 5-Methoxy-2-methyl-3-(all-trans-polyprenyl)benzene-1,4-diol <=> 3-Demethylubiquinol. 5-Methoxy-2-methyl-3-(all-trans-polyprenyl)benzene-1,4-diol + Reduced acceptor + Oxygen <=> 3-Demethylubiquinol + Acceptor + H2O (R12067, EC 1.14.99.60). Catalysed by 3-demethoxyubiquinol 3-hydroxylase: BTN50_0307.
Step 9: 3-Demethylubiquinol <=> Ubiquinol. S-Adenosyl-L-methionine + 3-Demethylubiquinol <=> S-Adenosyl-L-homocysteine + Ubiquinol (R12657, EC 2.1.1.64). Catalysed by 2-polyprenyl-6-hydroxyphenyl methylase / 3-demethylubiquinone-9 3-methyltransferase: BTN50_1922.

Shikimate pathway, phosphoenolpyruvate + erythrose-4P => chorismate (module M00022, complete in this genome)
Step 1: Phosphoenolpyruvate + D-Erythrose 4-phosphate <=> 2-Dehydro-3-deoxy-D-arabino-heptonate 7-phosphate. Phosphoenolpyruvate + D-Erythrose 4-phosphate + H2O <=> 2-Dehydro-3-deoxy-D-arabino-heptonate 7-phosphate + Orthophosphate (R01826, EC 2.5.1.54). Catalysed by 3-deoxy-7-phosphoheptulonate synthase: BTN50_0632.
Step 2: 2-Dehydro-3-deoxy-D-arabino-heptonate 7-phosphate <=> 3-Dehydroquinate. 2-Dehydro-3-deoxy-D-arabino-heptonate 7-phosphate <=> 3-Dehydroquinate + Orthophosphate (R03083, EC 4.2.3.4). Catalysed by 3-dehydroquinate synthase: BTN50_1028.
Step 3: 3-Dehydroquinate <=> 3-Dehydroshikimate. 3-Dehydroquinate <=> 3-Dehydroshikimate + H2O (R03084, EC 4.2.1.10). Catalysed by 3-dehydroquinate dehydratase II: BTN50_0852.
Step 4: 3-Dehydroshikimate <=> Shikimate. Shikimate + NADP+ <=> 3-Dehydroshikimate + NADPH + H+ (R02413, EC 1.1.1.25). Catalysed by shikimate dehydrogenase: BTN50_1658.
Step 5: Shikimate <=> Shikimate 3-phosphate. ATP + Shikimate <=> ADP + Shikimate 3-phosphate (R02412, EC 2.7.1.71). Catalysed by shikimate kinase: BTN50_1027.
Step 6: Shikimate 3-phosphate <=> 5-O-(1-Carboxyvinyl)-3-phosphoshikimate. Phosphoenolpyruvate + Shikimate 3-phosphate <=> Orthophosphate + 5-O-(1-Carboxyvinyl)-3-phosphoshikimate (R03460, EC 2.5.1.19). Catalysed by 3-phosphoshikimate 1-carboxyvinyltransferase: BTN50_1453.
Step 7: 5-O-(1-Carboxyvinyl)-3-phosphoshikimate <=> Chorismate. 5-O-(1-Carboxyvinyl)-3-phosphoshikimate <=> Chorismate + Orthophosphate (R01714, EC 4.2.3.5). Catalysed by chorismate synthase: BTN50_0539.

Glyoxylate cycle (module M00012, complete in this genome)
Step 1: Acetyl-CoA + Oxaloacetate <=> Citrate. Citrate + CoA <=> Acetyl-CoA + H2O + Oxaloacetate (R00351, EC 2.3.3.1). Catalysed by citrate synthase: BTN50_1973.
Step 2: Citrate <=> cis-Aconitate. Citrate <=> cis-Aconitate + H2O (R01325, EC 4.2.1.3). Catalysed by aconitate hydratase 2 / 2-methylisocitrate dehydratase: BTN50_2110.
Step 3: cis-Aconitate <=> Isocitrate. Isocitrate <=> cis-Aconitate + H2O (R01900, EC 4.2.1.3). Catalysed by aconitate hydratase 2 / 2-methylisocitrate dehydratase: BTN50_2110.
Step 4: Isocitrate <=> Glyoxylate. Isocitrate <=> Succinate + Glyoxylate (R00479, EC 4.1.3.1). Catalysed by isocitrate/methylisocitrate lyase: BTN50_1471.
Step 5: Acetyl-CoA + Glyoxylate <=> (S)-Malate. (S)-Malate + CoA <=> Acetyl-CoA + H2O + Glyoxylate (R00472, EC 2.3.3.9). Catalysed by malate synthase: BTN50_1472.
Step 6: (S)-Malate <=> Oxaloacetate. (S)-Malate + NAD+ <=> Oxaloacetate + NADH + H+ (R00342, EC 1.1.1.37). Catalysed by malate dehydrogenase: BTN50_1209.

Valine/isoleucine biosynthesis, pyruvate => valine / 2-oxobutanoate => isoleucine (module M00019, partly present)
Step 1: Pyruvate <=> (S)-2-Acetolactate. (S)-2-Acetolactate + CO2 <=> 2 Pyruvate (R00226, EC 2.2.1.6). Catalysed by acetolactate synthase I/II/III large subunit: BTN50_1202.
Step 2: (S)-2-Acetolactate <=> 3-Hydroxy-3-methyl-2-oxobutanoic acid (R05071, EC 1.1.1.86). Catalysed by ketol-acid reductoisomerase: BTN50_0938.
Step 3: 3-Hydroxy-3-methyl-2-oxobutanoic acid <=> (R)-2,3-Dihydroxy-3-methylbutanoate. (R)-2,3-Dihydroxy-3-methylbutanoate + NADP+ <=> 3-Hydroxy-3-methyl-2-oxobutanoic acid + NADPH + H+ (R04440, EC 1.1.1.86). Catalysed by ketol-acid reductoisomerase: BTN50_0938.
Alternative to steps 2-3: (S)-2-Acetolactate => (R)-2,3-Dihydroxy-3-methylbutanoate. (R)-2,3-Dihydroxy-3-methylbutanoate + NADP+ <=> (S)-2-Acetolactate + NADPH + H+ (R04439, EC 1.1.1.86). Catalysed by ketol-acid reductoisomerase: BTN50_0938.
Step 4: (R)-2,3-Dihydroxy-3-methylbutanoate <=> 3-Methyl-2-oxobutanoic acid. (R)-2,3-Dihydroxy-3-methylbutanoate <=> 3-Methyl-2-oxobutanoic acid + H2O (R04441, EC 4.2.1.9). Catalysed by dihydroxy-acid dehydratase: BTN50_0987.
Step 5: 3-Methyl-2-oxobutanoic acid <=> L-Valine. Reaction R01214. No gene is listed for this step.
Step 6: New starting compound: 2-Oxobutanoate <=> (S)-2-Aceto-2-hydroxybutanoate. Pyruvate + 2-Oxobutanoate <=> (S)-2-Aceto-2-hydroxybutanoate + CO2 (R08648, EC 2.2.1.6). Catalysed by acetolactate synthase I/II/III large subunit: BTN50_1202.
Step 7: (S)-2-Aceto-2-hydroxybutanoate <=> (R)-3-Hydroxy-3-methyl-2-oxopentanoate (R05069, EC 1.1.1.86). Catalysed by ketol-acid reductoisomerase: BTN50_0938.
Step 8: (R)-3-Hydroxy-3-methyl-2-oxopentanoate <=> (R)-2,3-Dihydroxy-3-methylpentanoate. (R)-2,3-Dihydroxy-3-methylpentanoate + NADP+ <=> (R)-3-Hydroxy-3-methyl-2-oxopentanoate + NADPH + H+ (R05068, EC 1.1.1.86). Catalysed by ketol-acid reductoisomerase: BTN50_0938.
Step 9: (R)-2,3-Dihydroxy-3-methylpentanoate <=> (S)-3-Methyl-2-oxopentanoic acid. (R)-2,3-Dihydroxy-3-methylpentanoate <=> (S)-3-Methyl-2-oxopentanoic acid + H2O (R05070, EC 4.2.1.9). Catalysed by dihydroxy-acid dehydratase: BTN50_0987.
Step 10: (S)-3-Methyl-2-oxopentanoic acid <=> L-Isoleucine. Reaction R02199. No gene is listed for this step.

Riboflavin biosynthesis, plants and bacteria, GTP => riboflavin/FMN/FAD (module M00125, partly present)
Step 1: GTP <=> 2,5-Diamino-6-(5-phospho-D-ribosylamino)pyrimidin-4(3H)-one. GTP + 4 H2O <=> Formate + 2,5-Diamino-6-(5-phospho-D-ribosylamino)pyrimidin-4(3H)-one + 2 Orthophosphate (R00425, EC 3.5.4.25). Catalysed by GTP cyclohydrolase II: BTN50_0073; 3,4-dihydroxy 2-butanone 4-phosphate synthase / GTP cyclohydrolase II: BTN50_0149.
Step 2: 2,5-Diamino-6-(5-phospho-D-ribosylamino)pyrimidin-4(3H)-one <=> 5-Amino-6-(5'-phosphoribosylamino)uracil. 2,5-Diamino-6-(5-phospho-D-ribosylamino)pyrimidin-4(3H)-one + H2O <=> 5-Amino-6-(5'-phosphoribosylamino)uracil + Ammonia (R03459, EC 3.5.4.26). Catalysed by diaminohydroxyphosphoribosylaminopyrimidine deaminase / 5-amino-6-(5-phosphoribosylamino)uracil reductase: BTN50_0147.
Step 3: 5-Amino-6-(5'-phosphoribosylamino)uracil <=> 5-Amino-6-(5'-phospho-D-ribitylamino)uracil. 5-Amino-6-(5'-phospho-D-ribitylamino)uracil + NADP+ <=> 5-Amino-6-(5'-phosphoribosylamino)uracil + NADPH + H+ (R03458, EC 1.1.1.193). Catalysed by diaminohydroxyphosphoribosylaminopyrimidine deaminase / 5-amino-6-(5-phosphoribosylamino)uracil reductase: BTN50_0147.
Step 4: 5-Amino-6-(5'-phospho-D-ribitylamino)uracil <=> 5-Amino-6-(1-D-ribitylamino)uracil. Reaction R07280. No gene is listed for this step.
Step 5: New starting compound: D-Ribulose 5-phosphate <=> L-3,4-Dihydroxybutan-2-one 4-phosphate. D-Ribulose 5-phosphate <=> L-3,4-Dihydroxybutan-2-one 4-phosphate + Formate (R07281, EC 4.1.99.12). Catalysed by 3,4-dihydroxy 2-butanone 4-phosphate synthase / GTP cyclohydrolase II: BTN50_0149.
Step 6: 5-Amino-6-(1-D-ribitylamino)uracil + L-3,4-Dihydroxybutan-2-one 4-phosphate <=> 6,7-Dimethyl-8-(D-ribityl)lumazine. 5-Amino-6-(1-D-ribitylamino)uracil + L-3,4-Dihydroxybutan-2-one 4-phosphate <=> 6,7-Dimethyl-8-(D-ribityl)lumazine + 2 H2O + Orthophosphate (R04457, EC 2.5.1.78). Catalysed by 6,7-dimethyl-8-ribityllumazine synthase: BTN50_0151.
Step 7: 6,7-Dimethyl-8-(D-ribityl)lumazine <=> Riboflavin. 2 6,7-Dimethyl-8-(D-ribityl)lumazine <=> Riboflavin + 5-Amino-6-(1-D-ribitylamino)uracil (R00066, EC 2.5.1.9). Catalysed by riboflavin synthase: BTN50_1741, BTN50_1900.
Step 8: Riboflavin <=> FMN. ATP + Riboflavin <=> ADP + FMN (R00549, EC 2.7.1.26). Catalysed by riboflavin kinase / FMN adenylyltransferase: BTN50_0418.
Step 9: FMN <=> FAD. ATP + FMN <=> Diphosphate + FAD (R00161, EC 2.7.7.2). Catalysed by riboflavin kinase / FMN adenylyltransferase: BTN50_0418.

C5 isoprenoid biosynthesis, non-mevalonate pathway (module M00096, partly present)
Step 1: D-Glyceraldehyde 3-phosphate + Pyruvate <=> 1-Deoxy-D-xylulose 5-phosphate. Pyruvate + D-Glyceraldehyde 3-phosphate <=> 1-Deoxy-D-xylulose 5-phosphate + CO2 (R05636, EC 2.2.1.7). Catalysed by 1-deoxy-D-xylulose-5-phosphate synthase: BTN50_0082.
Step 2: 1-Deoxy-D-xylulose 5-phosphate <=> 2-C-Methyl-D-erythritol 4-phosphate. 2-C-Methyl-D-erythritol 4-phosphate + NADP+ <=> 1-Deoxy-D-xylulose 5-phosphate + NADPH + H+ (R05688, EC 1.1.1.267). Catalysed by 1-deoxy-D-xylulose-5-phosphate reductoisomerase: BTN50_1508.
Step 3: 2-C-Methyl-D-erythritol 4-phosphate <=> 4-(Cytidine 5'-diphospho)-2-C-methyl-D-erythritol. 2-C-Methyl-D-erythritol 4-phosphate + CTP <=> 4-(Cytidine 5'-diphospho)-2-C-methyl-D-erythritol + Diphosphate (R05633, EC 2.7.7.60). Catalysed by 2-C-methyl-D-erythritol 4-phosphate cytidylyltransferase: BTN50_1543.
Step 4: 4-(Cytidine 5'-diphospho)-2-C-methyl-D-erythritol <=> 2-Phospho-4-(cytidine 5'-diphospho)-2-C-methyl-D-erythritol. 4-(Cytidine 5'-diphospho)-2-C-methyl-D-erythritol + ATP <=> 2-Phospho-4-(cytidine 5'-diphospho)-2-C-methyl-D-erythritol + ADP (R05634, EC 2.7.1.148). Catalysed by 4-diphosphocytidyl-2-C-methyl-D-erythritol kinase: BTN50_2068.
Step 5: 2-Phospho-4-(cytidine 5'-diphospho)-2-C-methyl-D-erythritol <=> 2-C-Methyl-D-erythritol 2,4-cyclodiphosphate. 2-Phospho-4-(cytidine 5'-diphospho)-2-C-methyl-D-erythritol <=> 2-C-Methyl-D-erythritol 2,4-cyclodiphosphate + CMP (R05637, EC 4.6.1.12). Catalysed by 2-C-methyl-D-erythritol 2,4-cyclodiphosphate synthase: BTN50_1542.
Step 6: 2-C-Methyl-D-erythritol 2,4-cyclodiphosphate <=> 1-Hydroxy-2-methyl-2-butenyl 4-diphosphate. 2-C-Methyl-D-erythritol 2,4-cyclodiphosphate + 2 Reduced ferredoxin <=> 1-Hydroxy-2-methyl-2-butenyl 4-diphosphate + H2O + 2 Oxidized ferredoxin (R08689, EC 1.17.7.1). Catalysed by (E)-4-hydroxy-3-methylbut-2-enyl-diphosphate synthase: BTN50_1893. Alternatively: 1-Hydroxy-2-methyl-2-butenyl 4-diphosphate + H2O + Oxidized flavodoxin <=> 2-C-Methyl-D-erythritol 2,4-cyclodiphosphate + Reduced flavodoxin (R10859, EC 1.17.7.3). Catalysed by (E)-4-hydroxy-3-methylbut-2-enyl-diphosphate synthase: BTN50_1893.
Step 7: 1-Hydroxy-2-methyl-2-butenyl 4-diphosphate <=> Isopentenyl diphosphate. 1-Hydroxy-2-methyl-2-butenyl 4-diphosphate + 2 Reduced ferredoxin + 2 H+ <=> Isopentenyl diphosphate + 2 Oxidized ferredoxin + H2O (R05884, EC 1.17.7.4). Catalysed by 4-hydroxy-3-methylbut-2-en-1-yl diphosphate reductase: BTN50_0422.
Step 8: Isopentenyl diphosphate <=> Dimethylallyl diphosphate. Reaction R01123. No gene is listed for this step.

Menaquinone biosynthesis, chorismate (+ polyprenyl-PP) => menaquinol (module M00116, partly present)
Step 1: Chorismate <=> Isochorismate (R01717, EC 5.4.4.2). Catalysed by menaquinone-specific isochorismate synthase: BTN50_1474.
Step 2: Isochorismate <=> 2-Succinyl-5-enolpyruvyl-6-hydroxy-3-cyclohexene-1-carboxylate. Isochorismate + 2-Oxoglutarate <=> 2-Succinyl-5-enolpyruvyl-6-hydroxy-3-cyclohexene-1-carboxylate + CO2 (R08165, EC 2.2.1.9). Catalysed by 2-succinyl-5-enolpyruvyl-6-hydroxy-3-cyclohexene-1-carboxylate synthase: BTN50_1473.
Step 3: 2-Succinyl-5-enolpyruvyl-6-hydroxy-3-cyclohexene-1-carboxylate <=> (1R,6R)-6-Hydroxy-2-succinylcyclohexa-2,4-diene-1-carboxylate. Reaction R08166. No gene is listed for this step.
Step 4: (1R,6R)-6-Hydroxy-2-succinylcyclohexa-2,4-diene-1-carboxylate <=> 2-Succinylbenzoate. 2-Succinylbenzoate + H2O <=> (1R,6R)-6-Hydroxy-2-succinylcyclohexa-2,4-diene-1-carboxylate (R04031, EC 4.2.1.113). Catalysed by o-succinylbenzoate synthase: BTN50_1458.
Step 5: 2-Succinylbenzoate <=> 2-Succinylbenzoyl-CoA. ATP + 2-Succinylbenzoate + CoA <=> AMP + Diphosphate + 2-Succinylbenzoyl-CoA (R04030, EC 6.2.1.26). Catalysed by o-succinylbenzoate---CoA ligase: BTN50_1459.
Step 6: 2-Succinylbenzoyl-CoA <=> 1,4-Dihydroxy-2-naphthoyl-CoA. 2-Succinylbenzoyl-CoA <=> 1,4-Dihydroxy-2-naphthoyl-CoA + H2O (R07263, EC 4.1.3.36). Catalysed by naphthoate synthase: BTN50_1457.
Step 7: 1,4-Dihydroxy-2-naphthoyl-CoA <=> 1,4-Dihydroxy-2-naphthoate. Reaction R07262. No gene is listed for this step.
Step 8: 1,4-Dihydroxy-2-naphthoate + all-trans-Polyprenyl diphosphate <=> Demethylmenaquinol. all-trans-Polyprenyl diphosphate + 1,4-Dihydroxy-2-naphthoate <=> Demethylmenaquinol + Diphosphate + CO2 (R10757, EC 2.5.1.74). Catalysed by 1,4-dihydroxy-2-naphthoate polyprenyltransferase: BTN50_1041.
Step 9: Demethylmenaquinol <=> Menaquinol. Demethylmenaquinol + S-Adenosyl-L-methionine <=> Menaquinol + S-Adenosyl-L-homocysteine (R09736, EC 2.1.1.163). Catalysed by demethylmenaquinone methyltransferase / 2-methoxy-6-polyprenyl-1,4-benzoquinol methylase: BTN50_0777.

Lysine biosynthesis, DAP aminotransferase pathway, aspartate => lysine (module M00527, partly present)
Step 1: L-Aspartate <=> 4-Phospho-L-aspartate. ATP + L-Aspartate <=> ADP + 4-Phospho-L-aspartate (R00480, EC 2.7.2.4). Catalysed by bifunctional aspartokinase / homoserine dehydrogenase 2: BTN50_1297.
Step 2: 4-Phospho-L-aspartate <=> L-Aspartate 4-semialdehyde. L-Aspartate 4-semialdehyde + Orthophosphate + NADP+ <=> 4-Phospho-L-aspartate + NADPH + H+ (R02291, EC 1.2.1.11). Catalysed by aspartate-semialdehyde dehydrogenase: BTN50_0580.
Step 3: L-Aspartate 4-semialdehyde <=> (2S,4S)-4-Hydroxy-2,3,4,5-tetrahydrodipicolinate. L-Aspartate 4-semialdehyde + Pyruvate <=> (2S,4S)-4-Hydroxy-2,3,4,5-tetrahydrodipicolinate + H2O (R10147, EC 4.3.3.7). Catalysed by 4-hydroxy-tetrahydrodipicolinate synthase: BTN50_1312.
Step 4: (2S,4S)-4-Hydroxy-2,3,4,5-tetrahydrodipicolinate <=> 2,3,4,5-Tetrahydrodipicolinate. 2,3,4,5-Tetrahydrodipicolinate + NAD+ + H2O <=> (2S,4S)-4-Hydroxy-2,3,4,5-tetrahydrodipicolinate + NADH + H+ (R04198, EC 1.17.1.8). Catalysed by 4-hydroxy-tetrahydrodipicolinate reductase: BTN50_0423. Alternatively: 2,3,4,5-Tetrahydrodipicolinate + NADP+ + H2O <=> (2S,4S)-4-Hydroxy-2,3,4,5-tetrahydrodipicolinate + NADPH + H+ (R04199, EC 1.17.1.8). Catalysed by 4-hydroxy-tetrahydrodipicolinate reductase: BTN50_0423.
Step 5: 2,3,4,5-Tetrahydrodipicolinate <=> LL-2,6-Diaminoheptanedioate. Reaction R07613. No gene is listed for this step.
Step 6: LL-2,6-Diaminoheptanedioate <=> meso-2,6-Diaminoheptanedioate (R02735, EC 5.1.1.7). Catalysed by diaminopimelate epimerase: BTN50_0770.
Step 7: meso-2,6-Diaminoheptanedioate <=> L-Lysine. Reaction R00451. No gene is listed for this step.

Threonine biosynthesis, aspartate => homoserine => threonine (module M00018, partly present)
Step 1: L-Aspartate <=> 4-Phospho-L-aspartate. Reaction R00480 (BTN50_1297), as in step 1 of module M00527.
Step 2: 4-Phospho-L-aspartate <=> L-Aspartate 4-semialdehyde. Reaction R02291 (BTN50_0580), as in step 2 of module M00527.
Step 3: L-Aspartate 4-semialdehyde <=> L-Homoserine. L-Homoserine + NAD+ <=> L-Aspartate 4-semialdehyde + NADH + H+ (R01773, EC 1.1.1.3). Catalysed by bifunctional aspartokinase / homoserine dehydrogenase 2: BTN50_1297. Alternatively: L-Homoserine + NADP+ <=> L-Aspartate 4-semialdehyde + NADPH + H+ (R01775, EC 1.1.1.3). Catalysed by bifunctional aspartokinase / homoserine dehydrogenase 2: BTN50_1297.
Step 4: L-Homoserine <=> O-Phospho-L-homoserine. Reaction R01771. No gene is listed for this step.
Step 5: O-Phospho-L-homoserine <=> L-Threonine. Reaction R01466. No gene is listed for this step.

Pantothenate biosynthesis, valine/L-aspartate => pantothenate (module M00119, partly present)
Step 1: L-Valine <=> 3-Methyl-2-oxobutanoic acid. Reaction R01214. No gene is listed for this step.
Step 2: 3-Methyl-2-oxobutanoic acid <=> 2-Dehydropantoate. 5,10-Methylenetetrahydrofolate + 3-Methyl-2-oxobutanoic acid + H2O <=> Tetrahydrofolate + 2-Dehydropantoate (R01226, EC 2.1.2.11). Catalysed by 3-methyl-2-oxobutanoate hydroxymethyltransferase: BTN50_0728.
Step 3: 2-Dehydropantoate <=> (R)-Pantoate. (R)-Pantoate + NADP+ <=> 2-Dehydropantoate + NADPH + H+ (R02472, EC 1.1.1.169). Catalysed by 2-dehydropantoate 2-reductase: BTN50_1831.
Step 4: New starting compound: L-Aspartate <=> beta-Alanine. Reaction R00489. No gene is listed for this step.
Step 5: (R)-Pantoate + beta-Alanine <=> Pantothenate. ATP + (R)-Pantoate + beta-Alanine <=> AMP + Diphosphate + Pantothenate (R02473, EC 6.3.2.1). Catalysed by pantoate--beta-alanine ligase: BTN50_0729.

Phenylalanine biosynthesis, chorismate => phenylpyruvate => phenylalanine (module M00024, partly present)
Step 1: Chorismate <=> Prephenate (R01715, EC 5.4.99.5). Catalysed by chorismate mutase / prephenate dehydrogenase: BTN50_1840.
Step 2: Prephenate <=> Phenylpyruvate. Reaction R01373. No gene is listed for this step.
Step 3: Phenylpyruvate <=> L-Phenylalanine. L-Phenylalanine + 2-Oxoglutarate <=> Phenylpyruvate + L-Glutamate (R00694, EC 2.6.1.57). Catalysed by aromatic-amino-acid transaminase: BTN50_1856.

C10-C20 isoprenoid biosynthesis, bacteria (module M00364, partly present)
Step 1: Dimethylallyl diphosphate + Isopentenyl diphosphate <=> Geranyl diphosphate. Dimethylallyl diphosphate + Isopentenyl diphosphate <=> Diphosphate + Geranyl diphosphate (R01658, EC 2.5.1.1). Catalysed by farnesyl diphosphate synthase: BTN50_0081.
Step 2: Geranyl diphosphate + Isopentenyl diphosphate <=> trans,trans-Farnesyl diphosphate. Geranyl diphosphate + Isopentenyl diphosphate <=> Diphosphate + trans,trans-Farnesyl diphosphate (R02003, EC 2.5.1.10). Catalysed by farnesyl diphosphate synthase: BTN50_0081.
Step 3: trans,trans-Farnesyl diphosphate + Isopentenyl diphosphate <=> Geranylgeranyl diphosphate. Reaction R02061. No gene is listed for this step.

Further reactions
3-Oxo-OPC8-CoA <=> OPC6-CoA. OPC6-CoA + Acetyl-CoA <=> CoA + 3-Oxo-OPC8-CoA (R07891, EC 2.3.1.16). Catalysed by acetyl-CoA acyltransferase: BTN50_0458.
3-Oxo-OPC6-CoA <=> OPC4-CoA. OPC4-CoA + Acetyl-CoA <=> CoA + 3-Oxo-OPC6-CoA (R07895, EC 2.3.1.16). Catalysed by acetyl-CoA acyltransferase: BTN50_0458.
3-Oxo-OPC4-CoA <=> (+)-7-Isojasmonic acid CoA. (+)-7-Isojasmonic acid CoA + Acetyl-CoA <=> CoA + 3-Oxo-OPC4-CoA (R07899, EC 2.3.1.16). Catalysed by acetyl-CoA acyltransferase: BTN50_0458.
Acetyl-CoA <=> Acetoacetyl-CoA. 2 Acetyl-CoA <=> CoA + Acetoacetyl-CoA (R00238, EC 2.3.1.16, 2.3.1.9). Catalysed by acetyl-CoA C-acetyltransferase: BTN50_1277; acetyl-CoA acyltransferase: BTN50_0458.
trans-Anhydromevalonate 5-phosphate <=> Isopentenyl phosphate. trans-Anhydromevalonate 5-phosphate <=> Isopentenyl phosphate + CO2 (R12895, EC 4.1.1.126). Catalysed by flavin prenyltransferase: BTN50_0913.
